Enterobacter-Hormaechei (paromita98/RECONSTRUCTION-OF-GENOME-SCALE-METABOLIC-MODEL): formaldehyde assimilation I (serine pathway)
Organism: Enterobacter hormaechei
15 reactions and 12 genes.

1. (S)-malate:NAD+ oxidoreductase, EC 1.1.1.37
   NAD + L-Malate <-> H+ + NADH + Oxaloacetate  (cytosol)
   Genes: NZ_CP035385_1_4297730_4296855

2. (S)-Malate:CoA ligase (ADP-forming), EC 6.2.1.9
   ATP + CoA + L-Malate -> Phosphate + ADP + Malyl-CoA  (cytosol)
   Genes: NZ_CP035385_1_1327880_1329043 and NZ_CP035385_1_1329046_1329912

3. (3S)-3-carboxy-3-hydroxypropanoyl-CoA glyoxylate-lyase (acetyl-CoA-forming), EC 4.1.3.24
   Malyl-CoA <-> Glyoxalate + Acetyl-CoA  (cytosol)

4. L-Serine:glyoxylate aminotransferase, EC 2.6.1.45
   Glyoxalate + L-Serine <-> Glycine + Hydroxypyruvate  (cytosol)

5. 5,10-Methylenetetrahydrofolate:glycine hydroxymethyltransferase, EC 2.1.2.1
   H2O + Glycine + 5-10-Methylenetetrahydrofolate <-> L-Serine + Tetrahydrofolate  (cytosol)
   Genes: NZ_CP035385_1_3491802_3490555

6. 5,10-methylenetetrahydromethanopterin:glycine hydroxymethyltransferase, EC 2.1.2.1
   L-Serine + H4MPT -> H2O + Glycine + 5,10-Methylenetetrahydromethanopterin  (cytosol)
   Genes: NZ_CP035385_1_3491802_3490555 Closed in the default model.

7. D-Glycerate:NAD+ 2-oxidoreductase, EC 1.1.1.26
   NAD + Glycerate <-> H+ + NADH + Hydroxypyruvate  (cytosol)
   Genes: NZ_CP035385_1_1659397_1660332 or NZ_CP035385_1_223788_222817

8. D-Glycerate:NADP+ 2-oxidoreductase, EC 1.1.1.81
   NADP + Glycerate <-> H+ + NADPH + Hydroxypyruvate  (cytosol)
   Genes: NZ_CP035385_1_1659397_1660332 or NZ_CP035385_1_223788_222817

9. L-erythro-3-Methylmalyl-CoA glyoxylate-lyase (propanoyl-CoA-forming), EC 4.1.3.24
   H+ + Glyoxalate + Propionyl-CoA <-> L-erythro-3-Methylmalyl-CoA  (cytosol)

10. 2,3-bisphospho-D-glycerate 2-phosphohydrolase, EC 5.4.2.11, 3.1.3.13
   H2O + DPG -> Phosphate + 2 H+ + 3-Phosphoglycerate  (cytosol)
   Genes: NZ_CP035385_1_1351363_1350668

11. 2-Phospho-D-glycerate 2,3-phosphomutase, EC 5.4.2.12
   2-Phospho-D-glycerate <-> 3-Phosphoglycerate  (cytosol)
   Genes: NZ_CP035385_1_1351363_1350668 or NZ_CP035385_1_156367_154826

12. 3-Phospho-D-erythronate hydro-lyase, EC 4.2.1.11
   3-Phospho-D-erythronate <-> H2O + Phosphoenol-4-deoxy-3-tetrulosonate  (cytosol)
   Genes: NZ_CP035385_1_3715642_3714347

13. ATP:(R)-glycerate 2-phosphotransferase, EC 2.7.1.165
   ATP + Glycerate -> H+ + ADP + 2-Phospho-D-glycerate  (cytosol)
   Genes: NZ_CP035385_1_3726037_3724910 or NZ_CP035385_1_4183934_4182792

14. 2-phospho-D-glycerate hydro-lyase (phosphoenolpyruvate-forming), EC 4.2.1.11
   2-Phospho-D-glycerate <-> H2O + Phosphoenolpyruvate  (cytosol)
   Genes: NZ_CP035385_1_3715642_3714347

15. phosphate:oxaloacetate carboxy-lyase (adding phosphate;phosphoenolpyruvate-forming), EC 4.1.1.31
   H2O + CO2 + Phosphoenolpyruvate -> Phosphate + H+ + Oxaloacetate  (cytosol)
   Genes: NZ_CP035385_1_4698181_4700829